One subsystem of AGORA2 Salmonella enterica subsp enterica serovar Enteritidis str 642044 4 1, a genome-scale metabolic model of Salmonella enterica subsp enterica serovar Enteritidis str 642044 4 1, version 2.01: 5 reactions and 5 genes.

1. 6-phospho-3-hexuloisomerase, EC 5.3.1.27
   D-arabino-6-Phospho-hex-3-ulose <-> D-Fructose 6-phosphate  (cytosol)
   Genes: SEEE4441_RS29475 or WP_001149563.1

2. alpha,beta-Dihydroxyethyl-TPP:formaldehyde glycolaldehydetransferase
   alpha,beta-Dihydroxyethyl-ThDP + formaldehyde <-> glycerone + H+ + Thiamine diphosphate  (cytosol)
   Genes: WP_000006777.1

3. D-Xylulose-5-phosphate:formaldehyde glycolaldehydetransferase
   formaldehyde + D-xylulose 5-phosphate(2-) <-> glycerone + Glyceraldehyde 3-phosphate  (cytosol)
   Genes: WP_000006777.1

4. formaldehyde dehydrogenase, EC 1.1.1, 1.1.1.284
   hydroxymethylglutathione + NAD+ <-> S-formylglutathionate(1-) + H+ + NADH  (cytosol)
   Genes: SEEE4441_RS33995

5. S-(hydroxymethyl)glutathione:NADP+ oxidoreductase, EC 1.1.1.284
   S-(hydroxymethyl)glutathione(1-) + NADP+ <-> S-formylglutathionate(1-) + H+ + NADPH  (cytosol)
   Genes: WP_000646124.1 or SEEE4441_RS33995

Subsystem: Methane metabolism